Metabolic pathways - Georhizobium profundi (part 2 of 8)
KEGG pathway abaw01100
Organism: Georhizobium profundi (Prokaryotes > Bacteria > Alphaproteobacteria > Georhizobium)
Derived from the reference map by orthology, which does not show that the pathway is active here.

C5 isoprenoid biosynthesis, non-mevalonate pathway (module M00096, complete in this genome)
Step 7: 1-Hydroxy-2-methyl-2-butenyl 4-diphosphate <=> Isopentenyl diphosphate. 1-Hydroxy-2-methyl-2-butenyl 4-diphosphate + 2 Reduced ferredoxin + 2 H+ <=> Isopentenyl diphosphate + 2 Oxidized ferredoxin + H2O (R05884, EC 1.17.7.4). Catalysed by 4-hydroxy-3-methylbut-2-en-1-yl diphosphate reductase: ispH (D5400_17295).
Step 8: Isopentenyl diphosphate <=> Dimethylallyl diphosphate (R01123, EC 5.3.3.2). Catalysed by isopentenyl-diphosphate Delta-isomerase: D5400_04980.

Gluconeogenesis, oxaloacetate => fructose-6P (module M00003, complete in this genome)
Step 1: Oxaloacetate <=> Phosphoenolpyruvate. ATP + Oxaloacetate <=> ADP + Phosphoenolpyruvate + CO2 (R00341, EC 4.1.1.49). Catalysed by phosphoenolpyruvate carboxykinase (ATP): D5400_02490.
Step 2: Phosphoenolpyruvate <=> 2-Phospho-D-glycerate. 2-Phospho-D-glycerate <=> Phosphoenolpyruvate + H2O (R00658, EC 4.2.1.11). Catalysed by enolase 1/2/3: D5400_13445.
Step 3: 2-Phospho-D-glycerate <=> 3-Phospho-D-glycerate (R01518, EC 5.4.2.12). Catalysed by 2,3-bisphosphoglycerate-independent phosphoglycerate mutase: D5400_04405.
Step 4: 3-Phospho-D-glycerate <=> 3-Phospho-D-glyceroyl phosphate. ATP + 3-Phospho-D-glycerate <=> ADP + 3-Phospho-D-glyceroyl phosphate (R01512, EC 2.7.2.3). Catalysed by phosphoglycerate kinase: D5400_19390.
Step 5: 3-Phospho-D-glyceroyl phosphate <=> D-Glyceraldehyde 3-phosphate. D-Glyceraldehyde 3-phosphate + Orthophosphate + NAD+ <=> 3-Phospho-D-glyceroyl phosphate + NADH + H+ (R01061, EC 1.2.1.12). Catalysed by glyceraldehyde 3-phosphate dehydrogenase (phosphorylating): gap (D5400_19380).
Step 6: D-Glyceraldehyde 3-phosphate <=> Glycerone phosphate (R01015, EC 5.3.1.1). Catalysed by triosephosphate isomerase (TIM): D5400_13475.
Step 7: Glycerone phosphate + D-Glyceraldehyde 3-phosphate <=> D-Fructose 1,6-bisphosphate. D-Fructose 1,6-bisphosphate <=> Glycerone phosphate + D-Glyceraldehyde 3-phosphate (R01068, EC 4.1.2.13). Catalysed by fructose-bisphosphate aldolase, class I: D5400_19395.
Step 8: D-Fructose 1,6-bisphosphate <=> D-Fructose 6-phosphate. D-Fructose 1,6-bisphosphate + H2O <=> D-Fructose 6-phosphate + Orthophosphate (R00762, EC 3.1.3.11). Catalysed by fructose-1,6-bisphosphatase I: D5400_14765.

Shikimate pathway, phosphoenolpyruvate + erythrose-4P => chorismate (module M00022, complete in this genome)
Step 1: Phosphoenolpyruvate + D-Erythrose 4-phosphate <=> 2-Dehydro-3-deoxy-D-arabino-heptonate 7-phosphate. Phosphoenolpyruvate + D-Erythrose 4-phosphate + H2O <=> 2-Dehydro-3-deoxy-D-arabino-heptonate 7-phosphate + Orthophosphate (R01826, EC 2.5.1.54). Catalysed by 3-deoxy-7-phosphoheptulonate synthase: D5400_11415.
Step 2: 2-Dehydro-3-deoxy-D-arabino-heptonate 7-phosphate <=> 3-Dehydroquinate. 2-Dehydro-3-deoxy-D-arabino-heptonate 7-phosphate <=> 3-Dehydroquinate + Orthophosphate (R03083, EC 4.2.3.4). Catalysed by 3-dehydroquinate synthase: D5400_21085.
Step 3: 3-Dehydroquinate <=> 3-Dehydroshikimate. 3-Dehydroquinate <=> 3-Dehydroshikimate + H2O (R03084, EC 4.2.1.10). Catalysed by 3-dehydroquinate dehydratase II: D5400_07030, aroQ (D5400_13575).
Step 4: 3-Dehydroshikimate <=> Shikimate. Shikimate + NADP+ <=> 3-Dehydroshikimate + NADPH + H+ (R02413, EC 1.1.1.25). Catalysed by shikimate dehydrogenase: D5400_02600.
Step 5: Shikimate <=> Shikimate 3-phosphate. ATP + Shikimate <=> ADP + Shikimate 3-phosphate (R02412, EC 2.7.1.71). Catalysed by shikimate kinase: D5400_21090.
Step 6: Shikimate 3-phosphate <=> 5-O-(1-Carboxyvinyl)-3-phosphoshikimate. Phosphoenolpyruvate + Shikimate 3-phosphate <=> Orthophosphate + 5-O-(1-Carboxyvinyl)-3-phosphoshikimate (R03460, EC 2.5.1.19). Catalysed by 3-phosphoshikimate 1-carboxyvinyltransferase: aroA (D5400_02150).
Step 7: 5-O-(1-Carboxyvinyl)-3-phosphoshikimate <=> Chorismate. 5-O-(1-Carboxyvinyl)-3-phosphoshikimate <=> Chorismate + Orthophosphate (R01714, EC 4.2.3.5). Catalysed by chorismate synthase: D5400_17380.

UDP-MurNAc biosynthesis, Fru-6P => UDP-MurNAc (module M00995, complete in this genome)
Step 1: D-Fructose 6-phosphate <=> D-Glucosamine 6-phosphate. L-Glutamine + D-Fructose 6-phosphate <=> L-Glutamate + D-Glucosamine 6-phosphate (R00768, EC 2.6.1.16). Catalysed by glutamine---fructose-6-phosphate transaminase (isomerizing): glmS (D5400_15640).
Step 2: D-Glucosamine 6-phosphate <=> alpha-D-Glucosamine 1-phosphate. alpha-D-Glucosamine 1-phosphate <=> D-Glucosamine 6-phosphate (R02060, EC 5.4.2.10). Catalysed by phosphoglucosamine mutase: D5400_19220.
Step 3: alpha-D-Glucosamine 1-phosphate <=> N-Acetyl-alpha-D-glucosamine 1-phosphate. Acetyl-CoA + alpha-D-Glucosamine 1-phosphate <=> CoA + N-Acetyl-alpha-D-glucosamine 1-phosphate (R05332, EC 2.3.1.157). Catalysed by bifunctional UDP-N-acetylglucosamine pyrophosphorylase / glucosamine-1-phosphate N-acetyltransferase: glmU (D5400_15645).
Step 4: N-Acetyl-alpha-D-glucosamine 1-phosphate <=> UDP-N-acetyl-alpha-D-glucosamine. UTP + N-Acetyl-alpha-D-glucosamine 1-phosphate <=> Diphosphate + UDP-N-acetyl-alpha-D-glucosamine (R00416, EC 2.7.7.23). Catalysed by bifunctional UDP-N-acetylglucosamine pyrophosphorylase / glucosamine-1-phosphate N-acetyltransferase: glmU.
Step 5: UDP-N-acetyl-alpha-D-glucosamine <=> UDP-N-acetyl-3-(1-carboxyvinyl)-D-glucosamine. Phosphoenolpyruvate + UDP-N-acetyl-alpha-D-glucosamine <=> UDP-N-acetyl-3-(1-carboxyvinyl)-D-glucosamine + Orthophosphate (R00660, EC 2.5.1.7). Catalysed by UDP-N-acetylglucosamine 1-carboxyvinyltransferase: murA (D5400_05620).
Step 6: UDP-N-acetyl-3-(1-carboxyvinyl)-D-glucosamine <=> UDP-N-acetylmuramate. UDP-N-acetylmuramate + NAD+ <=> UDP-N-acetyl-3-(1-carboxyvinyl)-D-glucosamine + NADH + H+ (R03191, EC 1.3.1.98). Catalysed by UDP-N-acetylmuramate dehydrogenase: murB (D5400_08355). Alternatively: UDP-N-acetylmuramate + NADP+ <=> UDP-N-acetyl-3-(1-carboxyvinyl)-D-glucosamine + NADPH + H+ (R03192, EC 1.3.1.98). Catalysed by UDP-N-acetylmuramate dehydrogenase: murB.

Tryptophan biosynthesis, chorismate => tryptophan (module M00023, complete in this genome)
Step 1: Chorismate <=> Anthranilate. Chorismate + Ammonia <=> Anthranilate + Pyruvate + H2O (R00985, EC 4.1.3.27). Catalysed by anthranilate synthase: D5400_07465. Alternatively: Chorismate + L-Glutamine <=> Anthranilate + Pyruvate + L-Glutamate (R00986, EC 4.1.3.27). Catalysed by anthranilate synthase: D5400_07465.
Step 2: Anthranilate <=> N-(5-Phospho-D-ribosyl)anthranilate. N-(5-Phospho-D-ribosyl)anthranilate + Diphosphate <=> Anthranilate + 5-Phospho-alpha-D-ribose 1-diphosphate (R01073, EC 2.4.2.18). Catalysed by anthranilate phosphoribosyltransferase: trpD (D5400_13485).
Step 3: N-(5-Phospho-D-ribosyl)anthranilate <=> 1-(2-Carboxyphenylamino)-1-deoxy-D-ribulose 5-phosphate (R03509, EC 5.3.1.24). Catalysed by phosphoribosylanthranilate isomerase: D5400_02405.
Step 4: 1-(2-Carboxyphenylamino)-1-deoxy-D-ribulose 5-phosphate <=> Indoleglycerol phosphate. 1-(2-Carboxyphenylamino)-1-deoxy-D-ribulose 5-phosphate <=> Indoleglycerol phosphate + CO2 + H2O (R03508, EC 4.1.1.48). Catalysed by indole-3-glycerol phosphate synthase: trpC (D5400_13490).
Step 5: Indoleglycerol phosphate <=> L-Tryptophan. L-Serine + Indoleglycerol phosphate <=> L-Tryptophan + D-Glyceraldehyde 3-phosphate + H2O (R02722, EC 4.2.1.20). Catalysed by tryptophan synthase alpha chain: D5400_02415; tryptophan synthase beta chain: trpB (D5400_02410).

Ornithine biosynthesis, glutamate => ornithine (module M00028, complete in this genome)
Step 1: L-Glutamate <=> N-Acetyl-L-glutamate. Acetyl-CoA + L-Glutamate <=> CoA + N-Acetyl-L-glutamate (R00259, EC 2.3.1.1). Catalysed by glutamate N-acetyltransferase / amino-acid N-acetyltransferase: argJ (D5400_20795).
Step 2: N-Acetyl-L-glutamate <=> N-Acetyl-L-glutamate 5-phosphate. ATP + N-Acetyl-L-glutamate <=> ADP + N-Acetyl-L-glutamate 5-phosphate (R02649, EC 2.7.2.8). Catalysed by acetylglutamate kinase: argB (D5400_01200).
Step 3: N-Acetyl-L-glutamate 5-phosphate <=> N-Acetyl-L-glutamate 5-semialdehyde. N-Acetyl-L-glutamate 5-semialdehyde + Orthophosphate + NADP+ <=> N-Acetyl-L-glutamate 5-phosphate + NADPH + H+ (R03443, EC 1.2.1.38). Catalysed by N-acetyl-gamma-glutamyl-phosphate reductase: argC (D5400_14875).
Step 4: N-Acetyl-L-glutamate 5-semialdehyde <=> N-Acetylornithine. N-Acetylornithine + 2-Oxoglutarate <=> N-Acetyl-L-glutamate 5-semialdehyde + L-Glutamate (R02283, EC 2.6.1.11). Catalysed by acetylornithine/N-succinyldiaminopimelate aminotransferase: D5400_05325.
Step 5: N-Acetylornithine <=> L-Ornithine. N-Acetylornithine + H2O <=> Acetate + L-Ornithine (R00669, EC 3.5.1.16). Catalysed by acetylornithine deacetylase: argE (D5400_03625), argE (D5400_05165). Alternatively: N-Acetylornithine + L-Glutamate <=> L-Ornithine + N-Acetyl-L-glutamate (R02282, EC 2.3.1.35). Catalysed by glutamate N-acetyltransferase / amino-acid N-acetyltransferase: argJ.

Pyrimidine degradation, uracil => beta-alanine, thymine => 3-aminoisobutanoate (module M00046, complete in this genome)
Step 1: Uracil <=> 5,6-Dihydrouracil. 5,6-Dihydrouracil + NAD+ <=> Uracil + NADH + H+ (R00977, EC 1.3.1.1). Catalysed by dihydropyrimidine dehydrogenase (NAD+) subunit PreT: D5400_09255; dihydropyrimidine dehydrogenase (NAD+) subunit PreA: preA (D5400_09270).
Step 2: 5,6-Dihydrouracil <=> 3-Ureidopropionate. 5,6-Dihydrouracil + H2O <=> 3-Ureidopropionate (R02269, EC 3.5.2.2). Catalysed by dihydropyrimidinase: hydA (D5400_09305).
Step 3: 3-Ureidopropionate <=> beta-Alanine. 3-Ureidopropionate + H2O <=> beta-Alanine + CO2 + Ammonia (R00905, EC 3.5.1.6). Catalysed by beta-ureidopropionase / N-carbamoyl-L-amino-acid hydrolase: D5400_09295.
Step 4: New starting compound: Thymine <=> (R)-5,6-Dihydrothymine. (R)-5,6-Dihydrothymine + NAD+ <=> Thymine + NADH + H+ (R11026, EC 1.3.1.1). Catalysed by dihydropyrimidine dehydrogenase (NAD+) subunit PreT: D5400_09255; dihydropyrimidine dehydrogenase (NAD+) subunit PreA: preA.
Step 5: (R)-5,6-Dihydrothymine <=> (R)-3-Ureidoisobutyrate. (R)-5,6-Dihydrothymine + H2O <=> (R)-3-Ureidoisobutyrate (R03055, EC 3.5.2.2). Catalysed by dihydropyrimidinase: hydA.
Step 6: (R)-3-Ureidoisobutyrate <=> (R)-3-Amino-2-methylpropanoate. (R)-3-Ureidoisobutyrate + H2O <=> (R)-3-Amino-2-methylpropanoate + CO2 + Ammonia (R04666, EC 3.5.1.6). Catalysed by beta-ureidopropionase / N-carbamoyl-L-amino-acid hydrolase: D5400_09295.

Glyoxylate cycle (module M00012, complete in this genome)
Step 1: Acetyl-CoA + Oxaloacetate <=> Citrate. Reaction R00351 (gltA, D5400_20300), as in step 1 of module M00009.
Step 2: Citrate <=> cis-Aconitate. Reaction R01325 (acnA), as in step 2 of module M00009.
Step 3: cis-Aconitate <=> Isocitrate. Reaction R01900 (acnA), as in step 2 of module M00009.
Step 4: Isocitrate <=> Glyoxylate. Isocitrate <=> Succinate + Glyoxylate (R00479, EC 4.1.3.1). Catalysed by isocitrate/methylisocitrate lyase: aceA (D5400_06095).
Step 5: Acetyl-CoA + Glyoxylate <=> (S)-Malate. (S)-Malate + CoA <=> Acetyl-CoA + H2O + Glyoxylate (R00472, EC 2.3.3.9). Catalysed by malate synthase: D5400_00595.
Step 6: (S)-Malate <=> Oxaloacetate. Reaction R00342 (mdh), as in step 10 of module M00009.

Threonine biosynthesis, aspartate => homoserine => threonine (module M00018, complete in this genome)
Step 1: L-Aspartate <=> 4-Phospho-L-aspartate. Reaction R00480 (D5400_05115, D5400_20740), as in step 1 of module M00016.
Step 2: 4-Phospho-L-aspartate <=> L-Aspartate 4-semialdehyde. Reaction R02291 (D5400_02765), as in step 2 of module M00016.
Step 3: L-Aspartate 4-semialdehyde <=> L-Homoserine. L-Homoserine + NAD+ <=> L-Aspartate 4-semialdehyde + NADH + H+ (R01773, EC 1.1.1.3). Catalysed by homoserine dehydrogenase: D5400_14335. Alternatively: L-Homoserine + NADP+ <=> L-Aspartate 4-semialdehyde + NADPH + H+ (R01775, EC 1.1.1.3). Catalysed by homoserine dehydrogenase: D5400_14335.
Step 4: L-Homoserine <=> O-Phospho-L-homoserine. ATP + L-Homoserine <=> ADP + O-Phospho-L-homoserine (R01771, EC 2.7.1.39). Catalysed by homoserine kinase type II: D5400_17290.
Step 5: O-Phospho-L-homoserine <=> L-Threonine. O-Phospho-L-homoserine + H2O <=> L-Threonine + Orthophosphate (R01466, EC 4.2.3.1). Catalysed by threonine synthase: D5400_09950, D5400_17250.

Lycopene biosynthesis, geranylgeranyl-PP => lycopene (module M00097, complete in this genome)
Step 1: Geranylgeranyl diphosphate <=> Prephytoene diphosphate. 2 Geranylgeranyl diphosphate <=> Diphosphate + Prephytoene diphosphate (R02065, EC 2.5.1.32). Catalysed by 15-cis-phytoene synthase: D5400_04865, D5400_13685.
Step 2: Prephytoene diphosphate <=> 15-cis-Phytoene. Prephytoene diphosphate <=> Diphosphate + 15-cis-Phytoene (R04218, EC 2.5.1.32). Catalysed by 15-cis-phytoene synthase: D5400_04865, D5400_13685.
Step 3: 15-cis-Phytoene <=> 15,9'-dicis-Phytofluene. Reaction R09653. No gene is listed for this step.
Step 4: 15,9'-dicis-Phytofluene <=> 9,15,9'-tricis-zeta-Carotene. Reaction R09654. No gene is listed for this step.
Step 5: 9,15,9'-tricis-zeta-Carotene <=> 9,9'-dicis-zeta-Carotene. Reaction R09655. No gene is listed for this step.
Step 6: 9,9'-dicis-zeta-Carotene <=> 7,9,9'-tricis-Neurosporene. Reaction R09656. No gene is listed for this step.
Step 7: 7,9,9'-tricis-Neurosporene <=> 7,9,7',9'-tetracis-Lycopene. Reaction R09658. No gene is listed for this step.
Step 8: 7,9,7',9'-tetracis-Lycopene <=> Lycopene. Reaction R07512. No gene is listed for this step.
Step 9: From the product of step 2: 15-cis-Phytoene <=> all-trans-Phytofluene. 15-cis-Phytoene + Acceptor <=> all-trans-Phytofluene + Reduced acceptor (R09692, EC 1.3.99.28, 1.3.99.29, 1.3.99.31). Catalysed by phytoene desaturase: crtI (D5400_04870).
Step 10: all-trans-Phytofluene <=> all-trans-zeta-Carotene. all-trans-Phytofluene + Acceptor <=> all-trans-zeta-Carotene + Reduced acceptor (R04787, EC 1.3.99.28, 1.3.99.29, 1.3.99.31). Catalysed by phytoene desaturase: crtI.
Step 11: all-trans-zeta-Carotene <=> all-trans-Neurosporene. all-trans-zeta-Carotene + Reduced acceptor + Oxygen <=> all-trans-Neurosporene + 2 H2O + Acceptor (R04798, EC 1.3.99.26, 1.3.99.28, 1.3.99.31). Catalysed by phytoene desaturase: crtI.
Step 12: all-trans-Neurosporene <=> Lycopene. all-trans-Neurosporene + Reduced acceptor + Oxygen <=> Lycopene + Acceptor + 2 H2O (R04800, EC 1.3.99.26, 1.3.99.31). Catalysed by phytoene desaturase: crtI.

Adenine ribonucleotide degradation, AMP => Urate (module M00958, complete in this genome)
Step 1: AMP <=> IMP. Reaction R00181. No gene is listed for this step.
Step 2: IMP <=> Inosine. IMP + H2O <=> Inosine + Orthophosphate (R01126, EC 3.1.3.5). Catalysed by 5'/3'-nucleotidase: surE (D5400_13720); 5'-nucleotidase / UDP-sugar diphosphatase: D5400_19580.
Step 3: From the substrate of step 1: AMP <=> Adenosine. AMP + H2O <=> Adenosine + Orthophosphate (R00183, EC 3.1.3.5). Catalysed by 5'/3'-nucleotidase: surE; 5'-nucleotidase / UDP-sugar diphosphatase: D5400_19580.
Step 4: Adenosine <=> Inosine. Adenosine + H2O <=> Inosine + Ammonia (R01560, EC 3.5.4.4). Catalysed by adenosine deaminase: D5400_00435; purine-nucleoside/S-methyl-5'-thioadenosine phosphorylase / adenosine deaminase: pgeF (D5400_07705).
Step 5: Inosine <=> Hypoxanthine. Inosine + Orthophosphate <=> Hypoxanthine + alpha-D-Ribose 1-phosphate (R01863, EC 2.4.2.1). Catalysed by purine-nucleoside phosphorylase: D5400_01685; purine-nucleoside/S-methyl-5'-thioadenosine phosphorylase / adenosine deaminase: pgeF.
Step 6: Hypoxanthine <=> Xanthine. Hypoxanthine + NAD+ + H2O <=> Xanthine + NADH + H+ (R01768, EC 1.17.1.4). Catalysed by xanthine dehydrogenase YagR molybdenum-binding subunit: D5400_08065; xanthine dehydrogenase YagS FAD-binding subunit: D5400_08060; xanthine dehydrogenase small subunit: xdhA (D5400_10475); xanthine dehydrogenase large subunit: xdhB (D5400_10470); xanthine dehydrogenase YagT iron-sulfur-binding subunit: D5400_08055.
Step 7: Xanthine <=> Urate. Xanthine + NAD+ + H2O <=> Urate + NADH + H+ (R02103, EC 1.17.1.4). Catalysed by xanthine dehydrogenase YagR molybdenum-binding subunit: D5400_08065; xanthine dehydrogenase YagS FAD-binding subunit: D5400_08060; xanthine dehydrogenase small subunit: xdhA; xanthine dehydrogenase large subunit: xdhB; xanthine dehydrogenase YagT iron-sulfur-binding subunit: D5400_08055.

Spirilloxanthin biosynthesis, bacteria, lycopene => spirilloxanthin (module M01039, complete in this genome)
Step 1: Lycopene <=> 1-Hydroxy-1,2-dihydrolycopene. Lycopene + H2O <=> 1-Hydroxy-1,2-dihydrolycopene (R07519, EC 4.2.1.131). Catalysed by carotenoid 1,2-hydratase: D5400_04855.
Step 2: 1-Hydroxy-1,2-dihydrolycopene <=> 3,4-Dehydrorhodopin. 1-Hydroxy-1,2-dihydrolycopene + Acceptor <=> 3,4-Dehydrorhodopin + Reduced acceptor (R07520, EC 1.3.99.27). Catalysed by 1-hydroxycarotenoid 3,4-desaturase: crtI (D5400_04850).
Step 3: 3,4-Dehydrorhodopin <=> Anhydrorhodovibrin. 3,4-Dehydrorhodopin + S-Adenosyl-L-methionine <=> Anhydrorhodovibrin + S-Adenosyl-L-homocysteine (R07521, EC 2.1.1.210). Catalysed by demethylspheroidene O-methyltransferase: D5400_04840.
Step 4: Anhydrorhodovibrin <=> Rhodovibrin. Anhydrorhodovibrin + H2O <=> Rhodovibrin (R07522, EC 4.2.1.131). Catalysed by carotenoid 1,2-hydratase: D5400_04855.
Step 5: Rhodovibrin <=> Hydroxyspirilloxanthin (R07523, EC 1.3.99.27). Catalysed by 1-hydroxycarotenoid 3,4-desaturase: crtI.
Step 6: Hydroxyspirilloxanthin <=> Spirilloxanthin. Hydroxyspirilloxanthin + S-Adenosyl-L-methionine <=> Spirilloxanthin + S-Adenosyl-L-homocysteine (R07524, EC 2.1.1.210). Catalysed by demethylspheroidene O-methyltransferase: D5400_04840.

Guanine ribonucleotide biosynthesis, IMP => GDP,GTP (module M00050, complete in this genome)
Step 1: IMP <=> Xanthosine 5'-phosphate. IMP + NAD+ + H2O <=> Xanthosine 5'-phosphate + NADH + H+ (R01130, EC 1.1.1.205). Catalysed by IMP dehydrogenase: guaB (D5400_17685).
Step 2: Xanthosine 5'-phosphate <=> GMP. ATP + Xanthosine 5'-phosphate + Ammonia <=> AMP + Diphosphate + GMP (R01230, EC 6.3.5.2). Catalysed by GMP synthase (glutamine-hydrolysing): D5400_02975, D5400_17655. Alternatively: ATP + Xanthosine 5'-phosphate + L-Glutamine + H2O <=> AMP + Diphosphate + GMP + L-Glutamate (R01231, EC 6.3.5.2). Catalysed by GMP synthase (glutamine-hydrolysing): D5400_02975, D5400_17655.
Step 3: GMP <=> GDP. ATP + GMP <=> ADP + GDP (R00332, EC 2.7.4.8). Catalysed by guanylate kinase: D5400_15260.
Step 4: GDP <=> GTP. ATP + GDP <=> ADP + GTP (R00330, EC 2.7.4.6). Catalysed by nucleoside-diphosphate kinase: D5400_15195.

Pyrimidine ribonucleotide biosynthesis, UMP => UDP/UTP,CDP/CTP (module M00052, complete in this genome)
Step 1: UMP <=> UDP. ATP + UMP <=> ADP + UDP (R00158, EC 2.7.4.22). Catalysed by uridylate kinase: D5400_13195.
Step 2: UDP <=> UTP. ATP + UDP <=> ADP + UTP (R00156, EC 2.7.4.6). Catalysed by nucleoside-diphosphate kinase: D5400_15195.
Step 3: UTP <=> CTP. ATP + UTP + Ammonia <=> ADP + Orthophosphate + CTP (R00571, EC 6.3.4.2). Catalysed by CTP synthase: D5400_13465. Alternatively: ATP + UTP + L-Glutamine + H2O <=> ADP + Orthophosphate + CTP + L-Glutamate (R00573, EC 6.3.4.2). Catalysed by CTP synthase: D5400_13465.
Step 4: CTP <=> CDP. ATP + CDP <=> ADP + CTP (R00570, EC 2.7.4.6). Catalysed by nucleoside-diphosphate kinase: D5400_15195.

Ectoine biosynthesis, aspartate => ectoine (module M00033, complete in this genome)
Step 1: L-Aspartate <=> 4-Phospho-L-aspartate. Reaction R00480 (D5400_05115, D5400_20740), as in step 1 of module M00016.
Step 2: 4-Phospho-L-aspartate <=> L-Aspartate 4-semialdehyde. Reaction R02291 (D5400_02765), as in step 2 of module M00016.
Step 3: L-Aspartate 4-semialdehyde <=> L-2,4-Diaminobutanoate. L-Glutamate + L-Aspartate 4-semialdehyde <=> 2-Oxoglutarate + L-2,4-Diaminobutanoate (R06977, EC 2.6.1.76). Catalysed by diaminobutyrate-2-oxoglutarate transaminase: ectB (D5400_05105); L-2,4-diaminobutyrate transaminase: D5400_05145.
Step 4: L-2,4-Diaminobutanoate <=> N(gamma)-Acetyldiaminobutyrate. L-2,4-Diaminobutanoate + Acetyl-CoA <=> N(gamma)-Acetyldiaminobutyrate + CoA (R06978, EC 2.3.1.178). Catalysed by L-2,4-diaminobutyric acid acetyltransferase: ectA (D5400_05100).
Step 5: N(gamma)-Acetyldiaminobutyrate <=> Ectoine. N(gamma)-Acetyldiaminobutyrate <=> H2O + Ectoine (R06979, EC 4.2.1.108). Catalysed by L-ectoine synthase: D5400_05110.

Glucuronate degradation, glucuronate => pyruvate + glyceraldehyde-3P (module M00061, complete in this genome)
Step 1: D-Glucuronate <=> D-Fructuronate (R01482, EC 5.3.1.12). Catalysed by glucuronate isomerase: D5400_02250.
Step 2: D-Fructuronate <=> D-Mannonate. D-Mannonate + NAD+ <=> D-Fructuronate + NADH + H+ (R02454, EC 1.1.1.57). Catalysed by fructuronate reductase: D5400_02285.
Step 3: D-Mannonate <=> 2-Dehydro-3-deoxy-D-gluconate. D-Mannonate <=> 2-Dehydro-3-deoxy-D-gluconate + H2O (R05606, EC 4.2.1.8). Catalysed by mannonate dehydratase: uxuA (D5400_02280).
Step 4: 2-Dehydro-3-deoxy-D-gluconate <=> 2-Dehydro-3-deoxy-6-phospho-D-gluconate. ATP + 2-Dehydro-3-deoxy-D-gluconate <=> ADP + 2-Dehydro-3-deoxy-6-phospho-D-gluconate (R01541, EC 2.7.1.45). Catalysed by 2-dehydro-3-deoxygluconokinase: D5400_02290.
Step 5: 2-Dehydro-3-deoxy-6-phospho-D-gluconate <=> Pyruvate + D-Glyceraldehyde 3-phosphate. 2-Dehydro-3-deoxy-6-phospho-D-gluconate <=> D-Glyceraldehyde 3-phosphate + Pyruvate (R05605, EC 4.1.2.14). Catalysed by 2-dehydro-3-deoxyphosphogluconate aldolase / (4S)-4-hydroxy-2-oxoglutarate aldolase: D5400_19910.

NAD biosynthesis, aspartate => quinolinate => NAD (module M00115, complete in this genome)
Step 1: L-Aspartate <=> Iminoaspartate. L-Aspartate + Oxygen <=> Iminoaspartate + Hydrogen peroxide (R00481, EC 1.4.3.16). Catalysed by L-aspartate oxidase: D5400_15525.
Step 2: Iminoaspartate <=> Quinolinate. Quinolinate + 2 H2O + Orthophosphate <=> Iminoaspartate + Glycerone phosphate (R04292, EC 2.5.1.72). Catalysed by quinolinate synthase: nadA (D5400_15535).
Step 3: Quinolinate <=> Nicotinate D-ribonucleotide. Nicotinate D-ribonucleotide + Diphosphate + CO2 <=> Quinolinate + 5-Phospho-alpha-D-ribose 1-diphosphate (R03348, EC 2.4.2.19). Catalysed by nicotinate-nucleotide pyrophosphorylase (carboxylating): nadC (D5400_15520).
Step 4: Nicotinate D-ribonucleotide <=> Deamino-NAD+. ATP + Nicotinate D-ribonucleotide <=> Diphosphate + Deamino-NAD+ (R03005, EC 2.7.7.18). Catalysed by nicotinate-nucleotide adenylyltransferase: D5400_03465.
Step 5: Deamino-NAD+ <=> NAD+. ATP + Deamino-NAD+ + Ammonia <=> AMP + Diphosphate + NAD+ (R00189, EC 6.3.1.5). Catalysed by NAD+ synthase: D5400_10910.

Coenzyme A biosynthesis, pantothenate => CoA (module M00120, complete in this genome)
Step 1: Pantothenate <=> D-4'-Phosphopantothenate. ATP + Pantothenate <=> ADP + D-4'-Phosphopantothenate (R03018, EC 2.7.1.33). Catalysed by type I pantothenate kinase: D5400_02510.
Step 2: D-4'-Phosphopantothenate <=> (R)-4'-Phosphopantothenoyl-L-cysteine. CTP + D-4'-Phosphopantothenate + L-Cysteine <=> CMP + Diphosphate + (R)-4'-Phosphopantothenoyl-L-cysteine (R04231, EC 6.3.2.5). Catalysed by phosphopantothenoylcysteine decarboxylase / phosphopantothenate---cysteine ligase: coaBC (D5400_21165).
Step 3: (R)-4'-Phosphopantothenoyl-L-cysteine <=> Pantetheine 4'-phosphate. (R)-4'-Phosphopantothenoyl-L-cysteine <=> Pantetheine 4'-phosphate + CO2 (R03269, EC 4.1.1.36). Catalysed by phosphopantothenoylcysteine decarboxylase / phosphopantothenate---cysteine ligase: coaBC.
Step 4: Pantetheine 4'-phosphate <=> Dephospho-CoA. ATP + Pantetheine 4'-phosphate <=> Diphosphate + Dephospho-CoA (R03035, EC 2.7.7.3). Catalysed by pantetheine-phosphate adenylyltransferase: D5400_13135.
Step 5: Dephospho-CoA <=> CoA. ATP + Dephospho-CoA <=> ADP + CoA (R00130, EC 2.7.1.24). Catalysed by dephospho-CoA kinase: D5400_02595.

Molybdenum cofactor biosynthesis, GTP => molybdenum cofactor (module M00880, complete in this genome)
Step 1: GTP <=> (8S)-3',8-Cyclo-7,8-dihydroguanosine 5'-triphosphate. GTP + S-Adenosyl-L-methionine + Reduced acceptor <=> (8S)-3',8-Cyclo-7,8-dihydroguanosine 5'-triphosphate + 5'-Deoxyadenosine + L-Methionine + Acceptor (R09394, EC 4.1.99.22). Catalysed by GTP 3',8-cyclase: moaA (D5400_12390).
Step 2: (8S)-3',8-Cyclo-7,8-dihydroguanosine 5'-triphosphate <=> Precursor Z. (8S)-3',8-Cyclo-7,8-dihydroguanosine 5'-triphosphate + H2O <=> Precursor Z + Diphosphate (R11372, EC 4.6.1.17). Catalysed by cyclic pyranopterin monophosphate synthase: moaC (D5400_13495).
Step 3: Precursor Z <=> Molybdopterin. Precursor Z + 2 Thiocarboxy-[sulfur-carrier protein] <=> Molybdopterin + 2 Sulfur-carrier protein (R09395, EC 2.8.1.12). Catalysed by molybdopterin synthase catalytic subunit: D5400_15185.
Step 4: Molybdopterin <=> Adenylated molybdopterin. ATP + Molybdopterin <=> Diphosphate + Adenylated molybdopterin (R09726, EC 2.7.7.75). Catalysed by molybdopterin adenylyltransferase: moaB (D5400_17520).
Step 5: Adenylated molybdopterin <=> Molybdoenzyme molybdenum cofactor. Adenylated molybdopterin + Molybdate <=> Molybdoenzyme molybdenum cofactor + AMP + H2O (R09735, EC 2.10.1.1). Catalysed by molybdopterin molybdotransferase: D5400_10695, D5400_13500.

Adenine ribonucleotide biosynthesis, IMP => ADP,ATP (module M00049, complete in this genome)
Step 1: IMP <=> N6-(1,2-Dicarboxyethyl)-AMP. GTP + IMP + L-Aspartate <=> GDP + Orthophosphate + N6-(1,2-Dicarboxyethyl)-AMP (R01135, EC 6.3.4.4). Catalysed by adenylosuccinate synthase: D5400_19145.
Step 2: N6-(1,2-Dicarboxyethyl)-AMP <=> AMP. N6-(1,2-Dicarboxyethyl)-AMP <=> Fumarate + AMP (R01083, EC 4.3.2.2). Catalysed by adenylosuccinate lyase: D5400_11230.
Step 3: AMP <=> ADP. ATP + AMP <=> 2 ADP (R00127, EC 2.7.4.3). Catalysed by adenylate kinase: D5400_12285.
Step 4: ADP <=> ATP. ATP + NDP <=> ADP + Nucleoside triphosphate (R00331, EC 2.7.4.6). Catalysed by nucleoside-diphosphate kinase: D5400_15195.

C1-unit interconversion, prokaryotes (module M00140, complete in this genome)
Step 1: Tetrahydrofolate <=> 5,10-Methylenetetrahydrofolate. 5,10-Methylenetetrahydrofolate + Glycine + H2O <=> Tetrahydrofolate + L-Serine (R00945, EC 2.1.2.1). Catalysed by glycine hydroxymethyltransferase: D5400_15010.
Step 2: 5,10-Methylenetetrahydrofolate <=> 5,10-Methenyltetrahydrofolate. 5,10-Methylenetetrahydrofolate + NADP+ <=> 5,10-Methenyltetrahydrofolate + NADPH (R01220, EC 1.5.1.5). Catalysed by methylenetetrahydrofolate dehydrogenase (NADP+) / methenyltetrahydrofolate cyclohydrolase: folD (D5400_05995).
Step 3: 5,10-Methenyltetrahydrofolate <=> 10-Formyltetrahydrofolate. 5,10-Methenyltetrahydrofolate + H2O <=> 10-Formyltetrahydrofolate + H+ (R01655, EC 3.5.4.9). Catalysed by methylenetetrahydrofolate dehydrogenase (NADP+) / methenyltetrahydrofolate cyclohydrolase: folD.
Step 4: 10-Formyltetrahydrofolate <=> Tetrahydrofolate. Tetrahydrofolate + Formate + ATP <=> ADP + Orthophosphate + 10-Formyltetrahydrofolate (R00943, EC 6.3.4.3). Catalysed by formate--tetrahydrofolate ligase: D5400_07450.

Glycine cleavage system (module M00621, complete in this genome)
Step 1: Glycine + Lipoylprotein <=> [Protein]-S8-aminomethyldihydrolipoyllysine + CO2 (R03425, EC 1.4.4.2). Catalysed by glycine cleavage system P protein (glycine dehydrogenase): gcvP (D5400_02825).
Step 2: [Protein]-S8-aminomethyldihydrolipoyllysine + Tetrahydrofolate <=> Dihydrolipoylprotein + 5,10-Methylenetetrahydrofolate + Ammonia (R04125, EC 2.1.2.10). Catalysed by glycine cleavage system T protein (aminomethyltransferase): gcvT (D5400_02835).
Step 3: Dihydrolipoylprotein <=> Lipoylprotein. Dihydrolipoylprotein + NAD+ <=> Lipoylprotein + NADH + H+ (R03815, EC 1.8.1.4). Catalysed by dihydrolipoyl dehydrogenase: D5400_03300, lpdA.
Step 4: From the substrate of step 2: Glycine + Tetrahydrofolate <=> Ammonia + 5,10-Methylenetetrahydrofolate. Glycine + Tetrahydrofolate + NAD+ <=> 5,10-Methylenetetrahydrofolate + Ammonia + CO2 + NADH + H+ (R01221, EC 1.4.1.27). Catalysed by glycine cleavage system P protein (glycine dehydrogenase): gcvP; dihydrolipoyl dehydrogenase: D5400_03300, lpdA; glycine cleavage system T protein (aminomethyltransferase): gcvT; glycine cleavage system H protein: gcvH (D5400_02830).

Leucine biosynthesis, 2-oxoisovalerate => 2-oxoisocaproate (module M00432, complete in this genome)
Step 1: 3-Methyl-2-oxobutanoic acid + Acetyl-CoA <=> alpha-Isopropylmalate. alpha-Isopropylmalate + CoA <=> Acetyl-CoA + 3-Methyl-2-oxobutanoic acid + H2O (R01213, EC 2.3.3.13). Catalysed by 2-isopropylmalate synthase: leuA (D5400_07535), D5400_15425, D5400_15430.
Step 2: alpha-Isopropylmalate => (2R,3S)-3-Isopropylmalate. alpha-Isopropylmalate <=> 2-Isopropylmaleate + H2O (R03968, EC 4.2.1.33). Catalysed by 3-isopropylmalate/(R)-2-methylmalate dehydratase large subunit: leuC (D5400_03205), D5400_12060; 3-isopropylmalate/(R)-2-methylmalate dehydratase small subunit: leuD (D5400_02875), D5400_12065. Then: (2R,3S)-3-Isopropylmalate <=> 2-Isopropylmaleate + H2O (R04001, EC 4.2.1.33). Catalysed by 3-isopropylmalate/(R)-2-methylmalate dehydratase large subunit: leuC, D5400_12060; 3-isopropylmalate/(R)-2-methylmalate dehydratase small subunit: leuD, D5400_12065.
Step 3: (2R,3S)-3-Isopropylmalate <=> 4-Methyl-2-oxopentanoate. (2R,3S)-3-Isopropylmalate + NAD+ <=> (2S)-2-Isopropyl-3-oxosuccinate + NADH + H+ (R04426, EC 1.1.1.85). Catalysed by 3-isopropylmalate dehydrogenase: D5400_01995, leuB (D5400_02775). Then: 4-Methyl-2-oxopentanoate + CO2 <=> (2S)-2-Isopropyl-3-oxosuccinate (R01652). Non-enzymatic.

dTDP-L-Rha biosynthesis, Glc-1P => dTDP-L-Rha (module M00793, complete in this genome)
Step 1: D-Glucose 1-phosphate <=> dTDP-glucose. dTTP + D-Glucose 1-phosphate <=> Diphosphate + dTDP-glucose (R02328, EC 2.7.7.24). Catalysed by glucose-1-phosphate thymidylyltransferase: rfbA (D5400_06220), rfbA (D5400_15735).
Step 2: dTDP-glucose <=> dTDP-4-oxo-6-deoxy-D-glucose. dTDP-glucose <=> dTDP-4-oxo-6-deoxy-D-glucose + H2O (R06513, EC 4.2.1.46). Catalysed by dTDP-glucose 4,6-dehydratase: rfbB (D5400_06210), rfbB (D5400_15745).
Step 3: dTDP-4-oxo-6-deoxy-D-glucose <=> dTDP-4-dehydro-beta-L-rhamnose (R06514, EC 5.1.3.13). Catalysed by dTDP-4-dehydrorhamnose 3,5-epimerase: rfbC (D5400_06215), rfbC (D5400_15740).
Step 4: dTDP-4-dehydro-beta-L-rhamnose <=> dTDP-L-rhamnose. dTDP-L-rhamnose + NADP+ <=> dTDP-4-dehydro-beta-L-rhamnose + NADPH + H+ (R02777, EC 1.1.1.133). Catalysed by dTDP-4-dehydrorhamnose reductase: rfbD (D5400_15750).

Lipoic acid biosynthesis, plants and bacteria, octanoyl-ACP => dihydrolipoyl-E2/H (module M00881, complete in this genome)
Step 1: Octanoyl-[acp] <=> [Lipoyl-carrier protein E2]-N6-octanoyl-L-lysine. Octanoyl-[acp] + Lipoyl-carrier protein E2 <=> [Lipoyl-carrier protein E2]-N6-octanoyl-L-lysine + Acyl-carrier protein (R12427, EC 2.3.1.181). Catalysed by lipoyl(octanoyl) transferase: lipB (D5400_12440).
Step 2: [Lipoyl-carrier protein E2]-N6-octanoyl-L-lysine <=> Enzyme N6-(dihydrolipoyl)lysine. [Lipoyl-carrier protein E2]-N6-octanoyl-L-lysine + [Fe-S] cluster scaffold protein carrying a [4Fe-4S]2+ cluster + 2 S-Adenosyl-L-methionine + 2 Reduced [2Fe-2S] ferredoxin + 8 H+ <=> Enzyme N6-(dihydrolipoyl)lysine + [Fe-S] cluster scaffold protein + 2 Hydrogen sulfide + 4 Fe2+ + 2 L-Methionine + 2 5'-Deoxyadenosine + 2 Oxidized [2Fe-2S] ferredoxin (R12423, EC 2.8.1.8). Catalysed by lipoyl synthase: lipA (D5400_13275).
Step 3: From the substrate of step 1: Octanoyl-[acp] <=> [Glycine cleavage system H]-N6-octanoyl-L-lysine. Octanoyl-[acp] + Glycine cleavage system H <=> [Glycine cleavage system H]-N6-octanoyl-L-lysine + Acyl-carrier protein (R12428, EC 2.3.1.181). Catalysed by lipoyl(octanoyl) transferase: lipB.
Step 4: [Glycine cleavage system H]-N6-octanoyl-L-lysine <=> Dihydrolipoylprotein. [Glycine cleavage system H]-N6-octanoyl-L-lysine + [Fe-S] cluster scaffold protein carrying a [4Fe-4S]2+ cluster + 2 S-Adenosyl-L-methionine + 2 Reduced [2Fe-2S] ferredoxin + 8 H+ <=> Dihydrolipoylprotein + [Fe-S] cluster scaffold protein + 2 Hydrogen sulfide + 4 Fe2+ + 2 L-Methionine + 2 5'-Deoxyadenosine + 2 Oxidized [2Fe-2S] ferredoxin (R12424, EC 2.8.1.8). Catalysed by lipoyl synthase: lipA.

Guanine ribonucleotide degradation, GMP => Urate (module M00959, complete in this genome)
Step 1: GMP <=> Guanosine. GMP + H2O <=> Guanosine + Orthophosphate (R01227, EC 3.1.3.5). Catalysed by 5'/3'-nucleotidase: surE; 5'-nucleotidase / UDP-sugar diphosphatase: D5400_19580.
Step 2: Guanosine <=> Guanine. Guanosine + Orthophosphate <=> Guanine + alpha-D-Ribose 1-phosphate (R02147, EC 2.4.2.1). Catalysed by purine-nucleoside phosphorylase: D5400_01685; purine-nucleoside/S-methyl-5'-thioadenosine phosphorylase / adenosine deaminase: pgeF.
Step 3: Guanine <=> Xanthine. Guanine + H2O <=> Xanthine + Ammonia (R01676, EC 3.5.4.3). Catalysed by guanine deaminase: guaD (D5400_10445).
Step 4: Xanthine <=> Urate. Reaction R02103 (D5400_08065, D5400_08060, xdhA, xdhB, D5400_08055), as in step 7 of module M00958.
